all_models_refined (auz107/DS_Lab): Biosynthesis of very long fatty acids
Organism: Scheffersomyces stipitis
17 reactions and 3 genes.

reaction | equation | compartment | EC | gene rule | PMID
r5: 3-Eicosanoyl-CoA reductase | H+_H + NADPH_C21H30N7O17P3 + 3-Eicosanoyl-CoA → NADP+_C21H29N7O17P3 + 3-Hydroxyeicosanoyl-CoA | several | - | - | -
r882: 3-Hydroxyeicosanoyl-CoA dehydrogenase | 3-Hydroxyeicosanoyl-CoA → H2O_H2O + (2E)-Eicosanoyl-CoA | several | - | - | -
r192: (2E)-Eicosanoyl-CoA reductase | H+_H + NADPH_C21H30N7O17P3 + (2E)-Eicosanoyl-CoA → NADP+_C21H29N7O17P3 + Eicosanoyl-CoA_C41H74N7O17P3S | several | - | PICST_39084 | -
r336: Eicosanoyl-CoA:malonyl-CoA C-acyltransferase | Malonyl-CoA_C24H38N7O19P3S + Eicosanoyl-CoA_C41H74N7O17P3S → CoA_C21H36N7O16P3S + CO2_CO2 + 3-Docosanoyl-CoA | several | - | PICST_20287 or PICST_80911 | -
r6: 3-Docosanoyl-CoA reductase | H+_H + NADPH_C21H30N7O17P3 + 3-Docosanoyl-CoA → NADP+_C21H29N7O17P3 + 3-Hydroxydocosanoyl-CoA | several | - | - | -
r883: 3-Hydroxydocosanoyl-CoA dehydrogenase | 3-Hydroxydocosanoyl-CoA → H2O_H2O + (2E)-Docosanoyl-CoA | several | - | - | -
r193: (2E)-Docosanoyl-CoA reductase | H+_H + NADPH_C21H30N7O17P3 + (2E)-Docosanoyl-CoA → NADP+_C21H29N7O17P3 + Docosanoyl-CoA_C43H78N7O17P3S | several | - | PICST_39084 | -
r337: Eicosanoyl-CoA:malonyl-CoA C-acyltransferase | Malonyl-CoA_C24H38N7O19P3S + Docosanoyl-CoA_C43H78N7O17P3S → CoA_C21H36N7O16P3S + CO2_CO2 + 3-Tetracosanoyl-CoA | several | - | PICST_20287 or PICST_80911 | -
r7: 3-Docosanoyl-CoA reductase | H+_H + NADPH_C21H30N7O17P3 + 3-Tetracosanoyl-CoA → NADP+_C21H29N7O17P3 + 3-Hydroxytetracosanoyl-CoA | several | - | - | -
r884: 3-Hydroxydocosanoyl-CoA dehydrogenase | 3-Hydroxytetracosanoyl-CoA → H2O_H2O + (2E)-Tetracosanoyl-CoA | several | - | - | -
r194: (2E)-Docosanoyl-CoA reductase | H+_H + NADPH_C21H30N7O17P3 + (2E)-Tetracosanoyl-CoA → NADP+_C21H29N7O17P3 + Tetracosanoyl-CoA_C45H82N7O17P3S | several | - | PICST_39084 | -
r338: Eicosanoyl-CoA:malonyl-CoA C-acyltransferase | Malonyl-CoA_C24H38N7O19P3S + Tetracosanoyl-CoA_C45H82N7O17P3S → CoA_C21H36N7O16P3S + CO2_CO2 + 3-Hexacosanoyl-CoA | several | - | PICST_20287 or PICST_80911 | -
r8: 3-Docosanoyl-CoA reductase | H+_H + NADPH_C21H30N7O17P3 + 3-Hexacosanoyl-CoA → NADP+_C21H29N7O17P3 + 3-Hydroxyhexacosanoyl-CoA | several | - | - | -
r885: 3-Hydroxydocosanoyl-CoA dehydrogenase | 3-Hydroxyhexacosanoyl-CoA → H2O_H2O + (2E)-Hexacosanoyl-CoA | several | - | - | -
r195: (2E)-Docosanoyl-CoA reductase | H+_H + NADPH_C21H30N7O17P3 + (2E)-Hexacosanoyl-CoA → NADP+_C21H29N7O17P3 + Hexacosanoyl-CoA | several | - | PICST_39084 | -
r702: Stearoyl-CoA hydrolase | ATP_C10H16N5O13P3 + CoA_C21H36N7O16P3S + Octadecanoic acid_C18H36O2 → Diphosphate_P2H4O7 + AMP_C10H14N5O7P + Stearoyl-CoA_C39H70N7O17P3S | several | - | - | -
r335: Stearoyl-CoA:malonyl-CoA C-acyltransferase | Malonyl-CoA_C24H38N7O19P3S + Stearoyl-CoA_C39H70N7O17P3S → CoA_C21H36N7O16P3S + CO2_CO2 + 3-Eicosanoyl-CoA | several | - | PICST_20287 or PICST_80911 | -

Genes: PICST_39084, PICST_20287, PICST_80911